androstenedione degradation in an organism or community that the file does not name
Subsystem of SRR22360824_bin.10 (ParkinsonLab/Chicken_microbiome), a genome-scale metabolic model of an organism or community that the file does not name. It holds 38 reactions and 6 genes.

reaction | equation | compartment | EC | gene rule | PMID
rxn00598_c0: Succinyl-CoA:acetyl-CoA C-acyltransferase | CoA + 3-Oxoadipyl-CoA -> Acetyl-CoA + Succinyl-CoA | cytosol | 2.3.1.9, 2.3.1.16 | k141_117222_11091_12248 or k141_52330_4330_3146 or k141_52330_5546_4359 or k141_97596_1155_2339 | -
rxn00676_c0: acetyl-CoA:propanoyl-CoA 2-C-acetyltransferase | Acetyl-CoA + Propionyl-CoA <-> CoA + 2-Methylacetoacetyl-CoA | cytosol | 2.3.1.9, 2.3.1.16 | k141_117222_11091_12248 or k141_52330_5549_4359 or k141_52330_4330_3146 or k141_97596_1155_2339 | -
rxn00874_c0: butanoyl-CoA:acetyl-CoA C-butanoyltransferase | Acetyl-CoA + Butyryl-CoA <-> CoA + 3-Oxohexanoyl-CoA | cytosol | 2.3.1.9, 2.3.1.16 | k141_117222_11094_12245 or k141_52330_5549_4359 or k141_52330_4330_3146 or k141_97596_1155_2339 | -
rxn03249_c0: (S)-Hydroxyhexanoyl-CoA:NAD+ oxidoreductase | NAD + (S)-Hydroxyhexanoyl-CoA <-> H+ + NADH + 3-Oxohexanoyl-CoA | cytosol | 1.1.1.35 | - | -
rxn02680_c0: Octanoyl-CoA:acetyl-CoA C-acyltransferase | Acetyl-CoA + Octanoyl-CoA <-> CoA + 3-Oxodecanoyl-CoA | cytosol | 2.3.1.9, 2.3.1.16 | k141_117222_11091_12248 or k141_52330_5549_4359 or k141_52330_4330_3146 or k141_97596_1155_2339 | -
rxn03244_c0: (S)-Hydroxydecanoyl-CoA:NAD+ oxidoreductase | NAD + (S)-Hydroxydecanoyl-CoA <-> H+ + NADH + 3-Oxodecanoyl-CoA | cytosol | 1.1.1.35 | - | -
rxn02804_c0: myristoyl-CoA:acetylCoA C-myristoyltransferase | Acetyl-CoA + Myristoyl-CoA <-> CoA + 3-Oxopalmitoyl-CoA | cytosol | 2.3.1.9, 2.3.1.16 | k141_117222_11091_12248 or k141_52330_5549_4359 or k141_52330_4330_3146 or k141_97596_1155_2339 | -
rxn03239_c0: (S)-3-Hydroxyhexadecanoyl-CoA:NAD+ oxidoreductase | NAD + (S)-3-Hydroxyhexadecanoyl-CoA <-> H+ + NADH + 3-Oxopalmitoyl-CoA | cytosol | 1.1.1.35 | - | -
rxn03243_c0: Decanoyl-CoA:acetyl-CoA C-acyltransferase | Acetyl-CoA + Decanoyl-CoA <-> CoA + 3-Oxododecanoyl-CoA | cytosol | 2.3.1.9, 2.3.1.16 | k141_117222_11091_12248 or k141_52330_5549_4359 or k141_52330_4330_3146 or k141_97596_1155_2339 | -
rxn03242_c0: (S)-3-Hydroxydodecanoyl-CoA:NAD+ oxidoreductase | NAD + (S)-3-Hydroxydodecanoyl-CoA <-> H+ + NADH + 3-Oxododecanoyl-CoA | cytosol | 1.1.1.35 | - | -
rxn03248_c0: Hexanoyl-CoA:acetyl-CoA C-acyltransferase | Acetyl-CoA + Hexanoyl-CoA <-> CoA + 3-Oxooctanoyl-CoA | cytosol | 2.3.1.9, 2.3.1.16 | k141_117222_11091_12248 or k141_52330_5549_4359 or k141_52330_4330_3146 or k141_97596_1155_2339 | -
rxn03246_c0: (S)-Hydroxyoctanoyl-CoA:NAD+ oxidoreductase | NAD + (S)-Hydroxyoctanoyl-CoA <-> H+ + NADH + 3-Oxooctanoyl-CoA | cytosol | 1.1.1.35 | - | -
rxn03796_c0: rxn03796 | CoA + Benzoyl acetyl-CoA <-> H+ + Acetyl-CoA + Benzoyl-CoA | cytosol | 2.3.1.9, 2.3.1.16 | k141_117222_11091_12248 or k141_52330_5549_4359 or k141_52330_4330_3146 or k141_97596_1155_2339 | -
rxn05831_c0: Acyl-CoA:acetyl-CoA C-acyltransferase | Acetyl-CoA + Acyl-CoA <-> CoA + 3-Oxoacyl-CoA | cytosol | 2.3.1.9, 2.3.1.16 | k141_117222_11091_12248 or k141_52330_5549_4359 or k141_52330_4330_3146 or k141_97596_1155_2339 | -
rxn06037_c0: (3S)-3-Hydroxyacyl-CoA:NAD+ oxidoreductase | NAD + (S)-3-Hydroxyacyl-CoA <-> H+ + NADH + 3-Oxoacyl-CoA | cytosol | 1.1.1.35 | - | -
rxn06510_c0: Lauroyl-CoA:acetyl-CoA C-acyltransferase | Acetyl-CoA + Lauroyl-CoA <-> CoA + 3-Oxotetradecanoyl-CoA | cytosol | 2.3.1.9, 2.3.1.16 | k141_117222_11091_12248 or k141_52330_5549_4359 or k141_52330_4330_3146 or k141_97596_1155_2339 | -
rxn06777_c0: (S)-3-Hydroxytetradecanoyl-CoA:NAD+ oxidoreductase | H+ + NADH + 3-Oxotetradecanoyl-CoA -> NAD + (S)-3-Hydroxytetradecanoyl-CoA | cytosol | 1.1.1.35 | - | -
rxn07681_c0: rxn07681 | Acetyl-CoA + OPC6-CoA <-> CoA + 3-Oxo-OPC8-CoA | cytosol | 2.3.1.9, 2.3.1.16 | k141_117222_11091_12248 or k141_52330_5549_4359 or k141_52330_4330_3146 or k141_97596_1155_2339 | -
rxn07680_c0: rxn07680 | NAD + 3-Hydroxy-OPC8-CoA <-> H+ + NADH + 3-Oxo-OPC8-CoA | cytosol | 1.1.1.35 | - | -
rxn07685_c0: rxn07685 | Acetyl-CoA + OPC4-CoA <-> CoA + 3-Oxo-OPC6-CoA | cytosol | 2.3.1.9, 2.3.1.16 | k141_117222_11091_12248 or k141_52330_5549_4359 or k141_52330_4330_3146 or k141_97596_1155_2339 | -
rxn07684_c0: rxn07684 | NAD + 3-Hydroxy-OPC6-CoA <-> H+ + NADH + 3-Oxo-OPC6-CoA | cytosol | 1.1.1.35 | - | -
rxn07689_c0: rxn07689 | Acetyl-CoA + (+)-7-Isojasmonic acid CoA <-> CoA + 3-Oxo-OPC4-CoA | cytosol | 2.3.1.9, 2.3.1.16 | k141_117222_11091_12248 or k141_52330_5549_4359 or k141_52330_4330_3146 or k141_97596_1155_2339 | -
rxn07688_c0: rxn07688 | NAD + 3-Hydroxy-OPC4-CoA <-> H+ + NADH + 3-Oxo-OPC4-CoA | cytosol | 1.1.1.35 | - | -
rxn07727_c0: rxn07727 | Acetyl-CoA + (4Z,7Z,10Z,13Z,16Z,19Z)-Docosahexaenoyl-CoA <-> CoA + (6Z,9Z,12Z,15Z,18Z,21Z)-3-Oxotetracosahexa-6,9,12,15,18,21-enoyl-CoA | cytosol | 2.3.1.9, 2.3.1.16 | k141_117222_11091_12248 or k141_52330_5549_4359 or k141_52330_4330_3146 or k141_97596_1155_2339 | -
rxn07743_c0: rxn07743 | Acetyl-CoA + (4Z,7Z,10Z,13Z,16Z)-Docosapentaenoyl-CoA <-> CoA + (6Z,9Z,12Z,15Z,18Z)-3-Oxotetracosapenta-6,9,12,15,18-enoyl-CoA | cytosol | 2.3.1.9, 2.3.1.16 | k141_117222_11091_12248 or k141_52330_5549_4359 or k141_52330_4330_3146 or k141_97596_1155_2339 | -
rxn07880_c0: 7-methyl-3-oxo-6-octenoyl-CoA:acetyl-CoA C-acyltransferase | CoA + 7-Methyl-3-oxo-6-octenoyl-CoA <-> Acetyl-CoA + 5-Methylhex-4-enoyl-CoA | cytosol | 2.3.1.9, 2.3.1.16 | k141_117222_11091_12248 or k141_52330_5549_4359 or k141_52330_4330_3146 or k141_97596_1155_2339 | -
rxn07884_c0: 3-methylcrotonyl-CoA:acetyl-CoA C-acyltransferase | CoA + 5-Methyl-3-oxo-4-hexenoyl-CoA <-> H+ + Acetyl-CoA + Dimethylacryloyl-CoA | cytosol | 2.3.1.9, 2.3.1.16 | k141_117222_11091_12248 or k141_52330_5549_4359 or k141_52330_4330_3146 or k141_97596_1155_2339 | -
rxn01451_c0: (S)-3-Hydroxybutanoyl-CoA:NAD+ oxidoreductase | NAD + (S)-3-Hydroxybutyryl-CoA <-> H+ + NADH + Acetoacetyl-CoA | cytosol | 1.1.1.35 | - | -
rxn03287_c0: 3alpha,7alpha,24-trihydroxy-5beta-cholestanoyl-CoA:NAD+ oxidoreductase | NAD + 3alpha,7alpha,24-Trihydroxy-5beta-cholestanoyl-CoA <-> H+ + NADH + 3alpha,7alpha-Dihydroxy-5beta-24-oxocholestanoyl-CoA | cytosol | 1.1.1.35 | - | -
rxn03288_c0: acetyl-CoA C-acyltransferase, putative / 3-ketoacyl-CoA thiolase, putative | CoA + 3alpha,7alpha-Dihydroxy-5beta-24-oxocholestanoyl-CoA -> Propionyl-CoA + Chenodeoxyglycocholoyl-CoA | cytosol | 2.3.1.9, 2.3.1.16 | k141_117222_11091_12248 or k141_52330_5549_4359 or k141_52330_4330_3146 or k141_97596_1155_2339 | -
rxn03289_c0: 3alpha,7alpha,12alpha,24-tetrahydroxy-5beta-cholestanoyl-CoA:NAD+ oxidoreductase | NAD + 3alpha,7alpha,12alpha,24-Tetrahydroxy-5beta-cholestanoyl-CoA <-> H+ + NADH + 3alpha,7alpha,12alpha-Trihydroxy-5beta-24-oxocholestanoyl-CoA | cytosol | 1.1.1.35 | - | -
rxn15495_c0: 3alpha,7alpha,12alpha,24-tetrahydroxy-5beta-cholestanoyl-CoA:NAD+ oxidoreductase | NAD + (24R,25R)-3alpha,7alpha,12alpha,24-Tetrahydroxy-5beta-cholestan-26- oyl-CoA <-> H+ + NADH + 3alpha,7alpha,12alpha-Trihydroxy-5beta-24-oxocholestanoyl-CoA | cytosol | 1.1.1.35 | - | -
rxn03860_c0: (3S)-3-Hydroxyacyl-CoA:NAD+ oxidoreductase | NAD + (Hydroxymethylphenyl)succinyl-CoA <-> H+ + NADH + Benzoylsuccinyl-CoA | cytosol | 1.1.1.35 | - | -
rxn04750_c0: (S)-3-hydroxyacyl-CoA:NAD+ oxidoreductase | H+ + NADH + 3-Oxoadipyl-CoA -> NAD + (3S)-3-Hydroxyadipyl-CoA | cytosol | 1.1.1.35 | - | -
rxn07883_c0: 3-hydroxy-5-methylhex-4-enoyl-CoA:NAD+ oxidoreductase | NAD + 3-Hydroxy-5-methylhex-4-enoyl-CoA <-> H+ + NADH + 5-Methyl-3-oxo-4-hexenoyl-CoA | cytosol | 1.1.1.35 | - | -
rxn08700_c0: 3-hydroxyacyl-CoA dehydrogenase (3-oxooctadecanoyl-CoA) | NAD + (S)-3-Hydroxyoctadecanoyl-CoA -> H+ + NADH + 3-Oxostearoyl-CoA | cytosol | 1.1.1.35 | - | -
rxn08767_c0: 3-ketoacyl-CoA thiolase | CoA + 3-Oxostearoyl-CoA -> H+ + Acetyl-CoA + Palmitoyl-CoA | cytosol | 2.3.1.9, 2.3.1.16 | k141_117222_11091_12248 or k141_52330_5549_4359 or k141_52330_4330_3146 or k141_97596_1155_2339 | -
rxn15510_c0: 3-Hydroxy-2-methylpropanoate:NAD+ oxidoreductase | NAD + (2R)-3-hydroxy-2-methylpropanoate <-> H+ + NADH + (2S)-2-methyl-3-oxopropanoate | cytosol | 1.1.1.35 | - | -

Genes: k141_117222_11091_12248, k141_52330_4330_3146, k141_52330_5546_4359, k141_97596_1155_2339, k141_52330_5549_4359, k141_117222_11094_12245